Bile acid metabolism in Bacillus cereus MC67
Subsystem of AGORA2 Bacillus cereus MC67, a genome-scale metabolic model of Bacillus cereus MC67, version 2.01. It holds 4 reactions and 21 genes.

- 7alpha,12alpha-Dihydroxy-3-oxochol-4-enoate ⇌ Water + 12alpha-Hydroxy-3-oxochola-4,6-dienoate in the cytosol. 7alpha,12alpha-dihydroxy-3-oxochol-4-enoate hydro-lyase, encoded by WP_002112796.1.
- Glycodeoxycholic Acid + Water → deoxycholic acid + Glycine + proton in the extracellular space. Glycodeoxycholate hydrolysis by bile salt hydrolase (EC 3.5.1.24), encoded by II3_RS12475 or II3_RS00970 or II3_RS28550 or WP_002159122.1 or WP_050551385.1 or WP_002159870.1 or II3_RS07015 or II3_RS22230 or WP_002160197.1 or WP_002157950.1 or WP_002149378.1 or II3_RS14815 or II3_RS06920 or II3_RS20205 or WP_002160900.1 or II3_RS06295 or II3_RS12295.
- 3alpha,7alpha,12alpha,24-Tetrahydroxy-5beta-cholestanoyl-CoA + Nicotinamide adenine dinucleotide ⇌ 3alpha,7alpha,12alpha-trihydroxy-24-oxo-5beta-cholestan-26-oyl-CoA(4-) + proton + Nicotinamide adenine dinucleotide - reduced in the cytosol. rxn03289, encoded by II3_RS22570 or II3_RS13185 or WP_002159981.1.
- Water + Taurodeoxycholic acid → deoxycholic acid + Taurine in the extracellular space. Taurodeoxycholate hydrolysis by bile salt hydrolase (EC 3.5.1.24), encoded by WP_002159122.1 or WP_050551385.1 or WP_002159870.1 or II3_RS12475 or II3_RS28550 or II3_RS00970 or II3_RS06920 or II3_RS12295 or II3_RS20205 or WP_002160900.1 or II3_RS06295 or WP_002160197.1 or II3_RS22230 or II3_RS07015 or II3_RS14815 or WP_002149378.1 or WP_002157950.1.